Alanine, aspartate and glutamate metabolism in an organism or community that the file does not name
Subsystem of N_pharaonis (ankueken/network_reduction_by_balanced_complexes), a genome-scale metabolic model of an organism or community that the file does not name. It holds 22 reactions.
The model file names no subsystems; reactions are grouped by the subsystem or pathway that their identifiers have in BiGG, VMH, KEGG or MetaCyc, so a group may be only a fragment of its pathway.

reaction | equation | compartment | EC | gene rule | PMID
L-1-Pyrroline-5-carboxylate:NAD+ oxidoreductase | 2 H2O + NADP + 1-Pyrroline-5-carboxylate -> NADPH + L-Glutamate + H+ | intracellular | - | - | -
L-Glutamate 1-carboxy-lyase | L-Glutamate + H+ -> CO2 + GABA | intracellular | - | - | -
4-Aminobutanoate:2-oxoglutarate aminotransferase | GABA + 2-Oxoglutarate -> 4-Oxobutanoate + L-Glutamate | intracellular | - | - | -
L-Glutamate:NADP+ oxidoreductase (deaminating) | H2O + NADP + L-Glutamate -> NH3 + NADPH + 2-Oxoglutarate + 2 H+ | intracellular | - | - | -
L-Aspartate:2-oxoglutarate aminotransferase | L-Aspartate + 2-Oxoglutarate -> L-Glutamate + Oxaloacetate | intracellular | - | - | -
L-Glutamate:ammonia ligase (ADP-forming) | NH3 + ATP + L-Glutamate -> ADP + Phosphate + L-Glutamine | intracellular | - | - | -
L-Glutamine:D-fructose-6-phosphate aminotransferase (hexose | D-fructose-6-phosphate + L-Glutamine -> D-Glucosamine phosphate + L-Glutamate + H+ | intracellular | - | - | -
L-Aspartate:2-oxoglutarate aminotransferase | L-Glutamate + Oxaloacetate -> L-Aspartate + 2-Oxoglutarate | intracellular | - | - | -
L-Alanine:2-oxoglutarate aminotransferase | L-Alanine + 2-Oxoglutarate -> L-Glutamate + Pyruvate | intracellular | - | - | -
L-Alanine:2-oxoglutarate aminotransferase | L-Glutamate + Pyruvate -> L-Alanine + 2-Oxoglutarate | intracellular | - | - | -
L-Glutamate:NADP+ oxidoreductase (deaminating) | NH3 + NADPH + 2-Oxoglutarate + 2 H+ -> H2O + NADP + L-Glutamate | intracellular | - | - | -
L-Alanine:glyoxylate aminotransferase | Glyoxalate + L-Alanine -> Pyruvate + Glycine | intracellular | - | - | -
L-Aspartic acid:oxygen oxidoreductase (deaminating) | H2O + O2 + L-Aspartate -> NH3 + H2O2 + Oxaloacetate + H+ | intracellular | - | - | -
L-aspartate:L-glutamine amido-ligase (AMP-forming) | H2O + ATP + L-Aspartate + L-Glutamine -> PPi + L-Glutamate + AMP + 3 H+ + L-Asparagine | intracellular | - | - | -
L-Asparagine amidohydrolase | H2O + L-Asparagine -> NH3 + L-Aspartate | intracellular | - | - | -
L-Citrulline:L-aspartate ligase (AMP-forming) | ATP + Citrulline + L-Aspartate -> PPi + L-Argininosuccinate + AMP + 2 H+ | intracellular | - | - | -
N-(L-Argininosuccinate) arginie-lyase | L-Argininosuccinate -> Fumarate + L-Arginine | intracellular | - | - | -
N-(L-Argininosuccinate) arginie-lyase | Fumarate + L-Arginine -> L-Argininosuccinate | intracellular | - | - | -
Succinate-semialdehyde:NAD+ oxidoreductase | 4-Oxobutanoate + H2O + NAD -> NADH + Succinate + 2 H+ | intracellular | - | - | -
Succinate-semialdehyde:NADP+ oxidoreductase | 4-Oxobutanoate + H2O + NADP -> NADPH + Succinate + 2 H+ | intracellular | - | - | -
L-1-Pyrroline-5-carboxylate:NAD+ oxidoreductase | 2 H2O + NAD + 1-Pyrroline-5-carboxylate -> NADH + L-Glutamate + H+ | intracellular | - | - | -
Carbon-dioxide:ammonia ligase | CO2 + NH3 + H2O + 2 ATP -> 2 ADP + Phosphate + 2 H+ + Carbamoylphosphate | intracellular | - | - | -